Organism: Homo sapiens
Category: Metabolite Pathway / Metabolic

Description:
A triglyceride (TG, triacylglycerol, TAG, or triacylglyceride) is an ester derived from glycerol and three fatty acids. Triglycerides are the main constituents of body fat in humans and other animals, as well as vegetable fat. They are also present in the blood to enable the bidirectional transference of adipose fat and blood glucose from the liver, and are a major component of human skin oils. (Wikipedia) De novo biosynthesis of triglycerides is also known as the phosphatidic acid pathway, and it is mainly associated with the liver and adipose tissue. All membrane-localized enzymes are coloured dark green in the image. First, dihydroxyacetone phosphate (or glycerone phosphate) from glycolysis is used by the cytosolic enzyme glycerol-3-phosphate dehydrogenase [NAD(+)] to synthesize sn-glycerol 3-phosphate. Second, the mitochondrial outer membrane enzyme glycerol-3-phosphate acyltransferase esterifies an acyl-group to the sn-1 position of sn-glycerol 3-phosphate to form 1-acyl-sn-glycerol 3-phosphate (lysophosphatidic acid or LPA). The next three steps are localized to the endoplasmic reticulum membrane. The enzyme 1-acyl-sn-glycerol-3-phosphate acyltransferase converts LPA into phosphatidic acid (1,2-diacyl-sn-glycerol 3-phosphate) by esterifying an acyl-group to the sn-2 position of the glycerol backbone. Next, magnesium-dependent phosphatidate phosphatase catalyzes the conversion of phosphatidic acid into diacylglycerol. Last, the enzyme diacylglycerol O-acyltransferase synthesizes triacylglycerol from diacylglycerol and a fatty acyl-CoA.

Proteins:
Glycerol-3-phosphate acyltransferase 1, mitochondrial (GPAM, Q9HCL2); Glycerol-3-phosphate dehydrogenase [NAD(+)], cytoplasmic (GPD1, P21695); 1-acyl-sn-glycerol-3-phosphate acyltransferase alpha (AGPAT1, Q99943); Diacylglycerol O-acyltransferase 1 (DGAT1, O75907); Phosphatidate phosphatase LPIN1 (LPIN1, Q14693)

Metabolites:
Anteisoheneicosanoyl-CoA; Anteisopentacosanoyl-CoA; Coenzyme A; DG(a-21:0/12:0/0:0); Dihydroxyacetone phosphate; Glycerol 3-phosphate; Hydrogen Ion; LPA(a-21:0/0:0); Lauroyl-CoA; NAD; NADH; PA(a-21:0/12:0); Phosphate; TG(a-21:0/12:0/a-25:0); Water

Reactions:
1. NADH + Dihydroxyacetone phosphate + Hydrogen Ion => NAD + Glycerol 3-phosphate; catalyst: Glycerol-3-phosphate dehydrogenase [NAD(+)], cytoplasmic (GPD1)
2. Anteisoheneicosanoyl-CoA + Glycerol 3-phosphate => Coenzyme A + LPA(a-21:0/0:0); catalyst: Glycerol-3-phosphate acyltransferase 1, mitochondrial (GPAM)
3. Lauroyl-CoA + LPA(a-21:0/0:0) => Coenzyme A + PA(a-21:0/12:0); catalyst: 1-acyl-sn-glycerol-3-phosphate acyltransferase alpha (AGPAT1)
4. PA(a-21:0/12:0) + Water => DG(a-21:0/12:0/0:0) + Phosphate; catalyst: Phosphatidate phosphatase LPIN1 (LPIN1)
5. DG(a-21:0/12:0/0:0) + Anteisopentacosanoyl-CoA => Coenzyme A + TG(a-21:0/12:0/a-25:0); catalyst: Diacylglycerol O-acyltransferase 1 (DGAT1)

Linked pathways:
Glycolysis via Dihydroxyacetone phosphate

References:
PMID 18238778, PMID 21873652, PMID 16214399, PMID 8944226, PMID 24549054, PMID 7772607, PMID 14702039, PMID 17974005

Pathway: De Novo Triacylglycerol Biosynthesis TG(a-21:0/12:0/a-25:0) (SMP0037910, PW038814)